One subsystem of output_pathwaytools_ec042 (PaulineGHG/aucomana), a genome-scale metabolic model of an organism or community that the file does not name: 3 reactions and 3 genes.

1. ADP-L-glycero-D-manno-heptose-6-epimerase
   ADP-D-glycero-β-D-manno-heptose → ADP-L-glycero-β-D-manno-heptose  (cytosol)
   Genes: EC042_3929

2. phosphoheptose isomerase
   D-sedoheptulose 7-phosphate → D-glycero-D-manno-heptose 7-phosphate  (cytosol)
   Genes: EC042_0239

3. D,D-heptose 1,7-bisphosphate phosphatase
   D-glycero-β-D-manno-heptose 1,7-bisphosphate + H2O → D-glycero-β-D-manno-heptose 1-phosphate + phosphate  (cytosol)
   Genes: EC042_0199

Subsystem: ADP-L-glycero-beta-D-manno-heptose biosynthesis